One subsystem of AGORA2 Streptococcus agalactiae BSU165, a genome-scale metabolic model of Streptococcus agalactiae BSU165, version 2.01: 5 reactions and 5 genes.

reaction | equation | compartment | EC | gene rule | PMID
L-Glutamate 5-Semialdehyde Dehydratase (Spontaneous) | L-Glutamate 5-semialdehyde => 1-Pyrroline-5-carboxylate + Water + proton | cytosol | - | - | -
Glycine Amidinotransferase, Cytosolic | L-arginine + Glycine <=> guanidinoacetic acid + Ornithine | cytosol | 2.1.4.1 | SAG0106_RS121970 or fsa or SAG0106_RS119210 | -
ornithine carbamoyltransferase | Carbamoyl phosphate + Ornithine <=> L-citrulline + proton + hydrogenphosphate | cytosol | 2.1.3.3 | 1154831.3.1138_21.peg or 1154831.3.1177_21.peg | -
Ornithine Decarboxylase | proton + Ornithine => Carbon dioxide + Putrescine | cytosol | 4.1.1.17 | - | -
Spermidine Synthase | S-Adenosylmethioninamine + Putrescine => 5-Methylthioadenosine + proton + Spermidine | cytosol | 2.5.1.16 | - | -

Subsystem: Urea cycle